One subsystem of Path2Models BMID000000140935, a genome-scale metabolic model of Oceanobacillus iheyensis (strain DSM 14371 / JCM 11309 / KCTC 3954 / HTE831): 11 reactions and 30 genes.
The model assigns no subsystems; reactions are grouped by the KEGG pathway of their KEGG reaction, so a group may be only a fragment of its pathway. Arrows are two-way because the pipeline did not curate directions.

reaction | equation | compartment | EC | gene rule | PMID
ATP:(R)-glycerate 3-phosphotransferase | H(+) + 3-phospho-D-glycerate + ADP <=> D-glycerate + ATP | intracellular | 2.7.1.31 | OB0282 or OB2786 or MetaCyc_GI2A_325_MONOMER or MetaCyc_GI2A_2875_MONOMER | -
D-Glyceraldehyde:NAD+ oxidoreductase | H2O + D-glyceraldehyde + NAD(+) <=> 2 H(+) + NADH(2-) + D-glycerate | intracellular | 1.2.1.3 | OB0222 or OB0484 or OB0861 or OB1857 or OB2534 or OB2707 or OB2840 or MetaCyc_GI2A_537_MONOMER or MetaCyc_GI2A_1932_MONOMER or MetaCyc_GI2A_2620_MONOMER | -
glycerol:NAD+ 2-oxidoreductase | H(+) + NADH(2-) + glycerone <=> NAD(+) + alditol | intracellular | 1.1.1.1, 1.1.1.14, 1.1.1.287, 1.1.1.6, 1.1.99.22 | OB0323 or MetaCyc_GI2A_367_MONOMER or MetaCyc_GI2A_3418_MONOMER | -
ATP:glycerol 3-phosphotransferase | H(+) + sn-glycerol 3-phosphate(2-) + ADP <=> ATP + alditol | intracellular | 2.7.1.30 | OB2475 or MetaCyc_GI2A_2561_MONOMER | -
glycerol:NADP+ 2-oxidoreductase (glycerone-forming) | H(+) + glycerone + NADPH <=> NADP(+) + alditol | intracellular | 1.1.1.-, 1.1.1.156 | OB0323 | -
sn-glycerol-3-phosphate phosphohydrolase | H2O + sn-glycerol 3-phosphate(2-) <=> alditol + phosphate | intracellular | 3.1.3.21 | OB2475 | -
ATP:glycerone phosphotransferase | H(+) + ADP + glycerone phosphate <=> ATP + glycerone | intracellular | 2.7.1.29 | OB2473 or OB2474 | -
acyl-CoA:1-acyl-sn-glycerol-3-phosphate 2-O-acyltransferase | a 1,2-diacylglycerol-3-phosphate + CoA <=> 1-acyl-sn-glycerol 3-phosphate + acyl-CoA | intracellular | 2.3.1.51 | OB0869 or OB1801 or MetaCyc_GI2A_932_MONOMER or MetaCyc_GI2A_1878_MONOMER | -
acyl-CoA:sn-glycerol-3-phosphate 1-O-acyltransferase | CoA + 1-acyl-sn-glycerol 3-phosphate <=> acyl-CoA + sn-glycerol 3-phosphate(2-) | intracellular | 2.3.1.15 | OB1522 or OB1689 or MetaCyc_GI2A_1600_MONOMER | -
ATP:1,2-diacylglycerol 3-phosphotransferase | H(+) + a 1,2-diacylglycerol-3-phosphate + ADP <=> ATP + 1,2-diacyl-sn-glycerol | intracellular | 2.7.1.107 | OB1952 or MetaCyc_GI2A_2034_MONOMER | -
1,2-diacyl-sn-glycerol 3-phosphate phosphohydrolase | 1,2-diacyl-sn-glycerol + phosphate <=> a 1,2-diacylglycerol-3-phosphate + H2O | intracellular | 3.1.3.4, 3.1.3.81 | OB1952 | -

Genes: OB0282, OB2786, MetaCyc_GI2A_325_MONOMER, MetaCyc_GI2A_2875_MONOMER, OB0869, OB1801, MetaCyc_GI2A_932_MONOMER, MetaCyc_GI2A_1878_MONOMER, OB1522, OB1689, MetaCyc_GI2A_1600_MONOMER, OB2473, OB2474, OB2475, MetaCyc_GI2A_2561_MONOMER, OB0323, MetaCyc_GI2A_367_MONOMER, MetaCyc_GI2A_3418_MONOMER, OB0222, OB0484, OB0861, OB1857, OB2534, OB2707, OB2840, MetaCyc_GI2A_537_MONOMER, MetaCyc_GI2A_1932_MONOMER, MetaCyc_GI2A_2620_MONOMER, OB1952, MetaCyc_GI2A_2034_MONOMER

Subsystem: Glycerolipid metabolism